Organism: Escherichia coli
Category: Metabolic

## Summary
Phospholipids are membrane components in E. coli. The major phospholipids of E. coli are phosphatidylethanolamine, phosphatidylglycerol and cardiolipin. All phospholipids contain sn-glycerol-3-phosphate esterified with fatty acids at the sn-1 and sn-2 positions. The reaction starts from a glycerone phosphate (dihydroxyacetone phosphate) produced in glycolysis. The glycerone phosphate is transformed to a sn-glycerol 3-phosphate (glycerol 3 phosphate) by NADPH driven glycerol-3-phosphate dehydrogenase. Sn-glycerol 3-phosphate is transformed to a 1-acyl-sn-glycerol 3-phosphate(1-oleyl-2-lyso-phosphatidate , 1-palmitoylglycerol 3-phosphate , 1-stearoyl-sn-glycerol 3-phosphate). This can be achieve by a sn-glycerol-3-phosphate 1-0-acyltransferase that interacts either with a long-chain acyl-CoA or with an acyl-[acp]. The 1-acyl-sn-glycerol 3-phosphate is transformed into a 1,2-diacyl-sn-glycerol 3-phosphate through a 1-acylglycerol-3-phosphate O-acyltransferase. This compound is then converted into a CPD-diacylglycerol through a CTP (phosphatidate cytididyltransferase. CPD-diacylglycerol can be transformed either to a L-1-phosphatidylserine or a L-1-phosphatidylglycerol-phosphate through a phosphatidylserine synthase or a phosphatidylglycerophosphate synthase respectively. The L-1-phosphatidylserine transforms into L-1-phosphatidylethanolamine through a phosphatidylserine decarboxylase, o the other hand L-1-phosphatidylglycerol-phosphate gets transformed into a L-1-phosphatidyl-glycerol through a phosphatidylglycerophosphatase. These 2 products combines produce a cardiolipin and a ethanolamine. The L-1 phosphatidyl-glycerol can also interact with cardiolipin synthase resulting in a glycerol and a cardiolipin.

## References
PMID 26443744

Pathway: Phospholipid Biosynthesis CL(14:0/16:1(9Z)/18:0/22:1(9Z)) (PW758449)